One subsystem of 2014_09_17_model (marichards/methanococcus), a genome-scale metabolic model of an organism or community that the file does not name: 17 reactions and 14 genes.
The model file names no subsystems; reactions are grouped by the subsystem or pathway that their identifiers have in BiGG, VMH, KEGG or MetaCyc, so a group may be only a fragment of its pathway.

1. O-Acetyl-L-homoserine acetate-lyase (adding methanethiol), EC 2.5.1.49, 4.2.99.10
   O-Acetyl-L-homoserine + H2S -> H + Homocysteine + Acetate  (cytosol)
   Genes: mmp0012

2. 5-Methyltetrahydropteroyltri-L-glutamate:L-homocysteine, EC 2.1.1.14
   Homocysteine + 5-Methyltetrahydropteroyltri-L-glutamate <-> L-Methionine + Tetrahydropteroyltri-L-glutamate  (cytosol)
   Genes: mmp0401

3. ATP:L-methione S-adenosyltransferase, EC 2.5.1.6
   L-Methionine + H2O + ATP -> Phosphate + PPi + S-Adenosyl-L-methionine  (cytosol)
   Genes: mmp1640

4. S-Adenosyl-L-methionine carboxy-lyase, EC 4.1.1.50
   H + S-Adenosyl-L-methionine -> CO2 + S-Adenosylmethioninamine  (cytosol)
   Genes: mmp1583

5. S-Adenosylmethioninamine:putrescine 3-aminopropyltransferase, EC 2.5.1.16
   Putrescine + S-Adenosylmethioninamine -> H + 5-Methylthioadenosine + Spermidine  (cytosol)
   Genes: mmp1584

6. 5'-Methylthioadenosine:orthophosphate, EC 2.4.2.28
   H + Phosphate + 5-Methylthioadenosine <-> Adenine + methylthioribose-1-phosphate  (cytosol)
   Genes: mmp0185

7. 5-Methylthio-5-deoxy-D-ribose-1-phosphate ketol-isomerase, EC 5.3.1.23
   methylthioribose-1-phosphate <-> methylthioribulose-1-phosphate  (cytosol)
   Genes: mmp1618

8. S-Methyl-5-thio-D-ribulose-1-phosphate hydro-lyase, EC 4.2.1.109
   methylthioribulose-1-phosphate -> H2O + 2_3-diketo5-methylthio-1-phosphopentane  (cytosol)
   Genes: mmp1187

9. S-Adenosylmethioninamine:putrescine 3-aminopropyltransferase, EC 2.5.1.16, 2.5.1.22
   H + 5-Methylthioadenosine + Spermine -> Spermidine + S-Adenosylmethioninamine  (cytosol)
   Genes: unknown gene

10. L-methionine:oxidized-thioredoxin S-oxidoreductase, EC 1.8.4.13, 1.8.4.14
   Oxidized thioredoxin + L-Methionine + H2O <-> Reduced thioredoxin + L-Methionine_S-oxide  (cytosol)
   Genes: mmp0848

11. O-Acetyl-L-homoserine acetate-lyase (adding methanethiol)
   O-Acetyl-L-homoserine + H2S2O3 + Reduced thioredoxin -> Oxidized thioredoxin + Homocysteine + Sulfite + Acetate  (cytosol)
   Genes: mmp0012

12. S-Adenosyl-L-homocysteine hydrolase, EC 3.3.1.1
   H2O + S-Adenosyl-homocysteine <-> Homocysteine + Adenosine  (cytosol)
   Genes: mmp0920

13. 5-Methyltetrahydrofolate:L-homocysteine S-methyltransferase, EC 2.1.1.13
   Homocysteine + 5-Methyltetrahydrofolate -> L-Methionine + Tetrahydrofolate  (cytosol)
   Genes: mmp1151 and mmp0829

14. Succinyl-CoA:L-homoserine O-succinyltransferase, EC 2.3.1.46
   L-Homoserine + Succinyl-CoA -> CoA + O-Succinyl-L-homoserine  (cytosol)
   Genes: unknown gene

15. O-Succinyl-L-homoserine succinate-lyase (adding cysteine), EC 2.5.1.-, 2.5.1.48
   H2S + O-Succinyl-L-homoserine -> H + Homocysteine + Succinate  (cytosol)
   Genes: mmp0012

16. 2-keto-4-methylthiobutyrate transamination, EC 2.6.1.5, 2.6.1.57
   L-Glutamate + 4-methylthio_2-oxobutyrate -> L-Methionine + 2-Oxoglutarate  (cytosol)
   Genes: mmp1527

17. (R)-2-hydroxyacid:NAD+ oxidoreductase, EC 1.1.1.272, 1.1.1.337
   NAD + (2R)-3-sulfolactate <-> H + NADH + 3-sulfopyruvate  (cytosol)
   Genes: mmp1133

Subsystem: Cysteine and methionine metabolism